# Selenocompound metabolism - Bacillus cereus B4264
KEGG pathway bcb00450
Organism: Bacillus cereus B4264 (Prokaryotes > Bacteria > Bacilli > Bacillus)
Projected from a reference pathway through KEGG orthologs, so not all of it need apply to this organism.
Class: Metabolism > Metabolism of other amino acids

[Reactions]
L-Selenocysteine => L-Alanine + Hydrogen selenide. L-Selenocysteine + Reduced acceptor <=> Hydrogen selenide + L-Alanine + Acceptor (R03599, EC 4.4.1.16). Catalysed by cysteine desulfurase / selenocysteine lyase: sufS (BCB4264_A5123).
L-Seryl-tRNA(Sec) + Selenophosphoric acid => L-Selenocysteinyl-tRNA(Sec). L-Seryl-tRNA(Sec) + Selenophosphoric acid <=> L-Selenocysteinyl-tRNA(Sec) + Orthophosphate (R08219, EC 2.9.1.1). Catalysed by L-seryl-tRNA(Ser) seleniumtransferase: BCB4264_A4974.
Selenate => Adenylyl selenate. ATP + Selenate <=> Diphosphate + Adenylyl selenate (R04929, EC 2.7.7.4). Catalysed by sulfate adenylyltransferase: sat (BCB4264_A1477).
L-Selenocysteine => L-Selenocystathionine. O-Phosphorylhomoserine + L-Selenocysteine <=> L-Selenocystathionine + Orthophosphate (R04944, EC 2.5.1.48). Catalysed by cystathionine gamma-synthase: metI (BCB4264_A4370).
L-Selenocystathionine => Selenohomocysteine. L-Selenocystathionine + H2O <=> Selenohomocysteine + Ammonia + Pyruvate (R04941, EC 4.4.1.13). Catalysed by cysteine-S-conjugate beta-lyase: BCB4264_A4371; cysteine-S-conjugate beta-lyase: BCB4264_A5038.
Selenohomocysteine => L-Selenomethionine. Selenohomocysteine + 5-Methyltetrahydropteroyltri-L-glutamate <=> L-Selenomethionine + Tetrahydropteroyltri-L-glutamate (R09365, EC 2.1.1.13, 2.1.1.14). Catalysed by 5-methyltetrahydrofolate--homocysteine methyltransferase: metH (BCB4264_A4366); 5-methyltetrahydropteroyltriglutamate--homocysteine methyltransferase: metE (BCB4264_A4108); methionine synthase / methylenetetrahydrofolate reductase (NADH): BCB4264_A4367.
L-Selenomethionine => Methaneselenol. L-Selenomethionine + H2O <=> Methaneselenol + Ammonia + 2-Oxobutanoate (R04770, EC 4.4.1.11). Catalysed by methionine-gamma-lyase: megL (BCB4264_A4763).
L-Selenomethionine => Selenomethionyl-tRNA(Met). ATP + L-Selenomethionine + tRNA(Met) <=> AMP + Diphosphate + Selenomethionyl-tRNA(Met) (R04773, EC 6.1.1.10). Catalysed by methionyl-tRNA synthetase: metS (BCB4264_A0043), BCB4264_A5183.
L-Selenocysteine => L-Selenocystathionine. O-Succinyl-L-homoserine + L-Selenocysteine <=> L-Selenocystathionine + Succinate (R04946, EC 2.5.1.48). Catalysed by cystathionine gamma-synthase: metI.
Selenite => Hydrogen selenide. Hydrogen selenide + 3 NADP+ + 3 H2O <=> Selenite + 3 NADPH + 5 H+ (R03596, EC 1.8.1.9). Catalysed by thioredoxin reductase (NADPH): trxB (BCB4264_A5277).
Methylselenic acid => Methaneselenol. 2 NADPH + 2 H+ + Methylselenic acid <=> 2 NADP+ + 2 H2O + Methaneselenol (R09372, EC 1.8.1.9). Catalysed by thioredoxin reductase (NADPH): trxB.
